One subsystem of E. coli iJR904 (bioasp/meneco-pp), a genome-scale metabolic model of an organism or community that the file does not name: 6 reactions.
The model file names no subsystems; reactions are grouped by the subsystem or pathway that their identifiers have in BiGG, VMH, KEGG or MetaCyc, so a group may be only a fragment of its pathway.

reaction | equation | compartment | EC | gene rule | PMID
Formate-tetrahydrofolate ligase | ATP C10H12N5O13P3 + Formate + 5,6,7,8-Tetrahydrofolate => ADP C10H12N5O10P2 + 10-Formyltetrahydrofolate + Phosphate | cytosol | 6.3.4.3 | - | -
Glycolaldehyde dehydrogenase | Glycolaldehyde + H2O + NAD+ => 2 H+ + Glycolate C2H3O3 + NADH | cytosol | 1.2.1.21 | - | -
Glycine Cleavage System | Glycine + NAD+ + 5,6,7,8-Tetrahydrofolate => CO2 + 5,10-Methylenetetrahydrofolate + Ammonium + NADH | cytosol | 1.4.4.2, 1.8.1.4, 2.1.2.10 | - | -
5,10-methylenetetrahydrofolate reductase (NADH) | 2 H+ + 5,10-Methylenetetrahydrofolate + NADH => NAD+ + 5-Methyltetrahydrofolate | cytosol | 1.5.1.20 | - | -
Aminomethyltransferase | 5-Formyltetrahydrofolate + H+ => 5,10-Methenyltetrahydrofolate + H2O | cytosol | 2.1.2.10 | - | -
Tetrahydrofolate aminomethyltransferase | H2O + 5,10-Methenyltetrahydrofolate => H+ + 5-Formyltetrahydrofolate | cytosol | 2.1.2.10 | - | -

Subsystem: Folate Metabolism